Path2Models BMID000000142845: Pyrimidine metabolism
Organism: Marinobacter adhaerens (strain HP15)
42 reactions and 44 genes.
The model assigns no subsystems; reactions are grouped by the KEGG pathway of their KEGG reaction, so a group may be only a fragment of its pathway. Arrows are two-way because the pipeline did not curate directions.

reaction | equation | compartment | EC | gene rule | PMID
MNXR56029_i: ATP:UMP phosphotransferase | UDP + ADP <=> ATP + UMP(2-) | intracellular | 2.7.4.14, 2.7.4.22, 2.7.4.25, 2.7.4.4 | HP15_1168 or HP15_1365 | -
MNXR56037_i: UMP:diphosphate phospho-alpha-D-ribosyltransferase | uracil + 5-phosphoribosyl diphosphate <=> diphosphate(3-) + UMP(2-) | intracellular | 2.4.2.9 | HP15_2306 or HP15_3508 | -
MNXR55810_i: Orotidine-5'-phosphate:diphosphate phospho-alpha-D-ribosyl-transferase | orotate + 5-phosphoribosyl diphosphate <=> diphosphate(3-) + orotidine 5'-phosphate(3-) | intracellular | 2.4.2.10 | HP15_298 | -
MNXR3967_i: orotidine-5'-phosphate carboxy-lyase (UMP-forming) | H(+) + orotidine 5'-phosphate(3-) <=> CO(2) + UMP(2-) | intracellular | 4.1.1.23 | HP15_1370 | -
MNXR3875_i: Uridine 5'-monophosphate phosphohydrolase | H2O + UMP(2-) <=> uridine + phosphate | intracellular | 3.1.3.1, 3.1.3.2, 3.1.3.25, 3.1.3.31, 3.1.3.5, 3.1.4.16 | HP15_1279 or HP15_3866 | -
MNXR39729_i: UDP-glucose glucophosphohydrolase | H2O + UDP-D-glucose(2-) <=> 2 H(+) + UMP(2-) + alpha-D-glucose 1-phosphate(2-) | intracellular | 3.6.1.45, 3.6.1.8, 3.6.1.9 | HP15_792 | -
MNXR3903_i: Uridine triphosphate pyrophosphohydrolase | H(+) + diphosphate(3-) + UMP(2-) <=> UTP (3-) + H2O | intracellular | 3.1.3.31, 3.1.4.1, 3.6.1.19, 3.6.1.23, 3.6.1.8, 3.6.1.9 | HP15_792 or HP15_281 | -
MNXR59158_i: UTP:RNA uridylyltransferase | diphosphate(3-) + A 3'-phosphopolynucleotide <=> UTP (3-) + A 3'-phosphopolynucleotide | intracellular | 2.7.7.48, 2.7.7.52, 2.7.7.6 | HP15_304 or HP15_373 or HP15_374 or HP15_404 | -
MNXR59153_i: polyribonucleotide:phosphate uridylyltransferase | UDP + A 3'-phosphopolynucleotide <=> A 3'-phosphopolynucleotide + phosphate | intracellular | 2.7.7.8 | HP15_3063 | -
MNXR59157_i: CTP:RNA cytidylyltransferase (DNA-directed) | A 3'-phosphopolynucleotide + CTP(3-) <=> diphosphate(3-) + A 3'-phosphopolynucleotide | intracellular | 2.7.7.48, 2.7.7.6 | HP15_304 or HP15_373 or HP15_374 or HP15_404 | -
MNXR59155_i: polyribonucleotide:phosphate cytidylyltransferase | CDP + A 3'-phosphopolynucleotide <=> A 3'-phosphopolynucleotide + phosphate | intracellular | 2.7.7.8 | HP15_3063 | -
MNXR14584_i: Deoxycytidine triphosphate:DNA deoxynucleotidyltransferase (DNA-directed) | diphosphate(3-) + DNA <=> dCTP(3-) + DNA | intracellular | 2.7.7.7 | HP15_1253 or HP15_1269 or HP15_1314 or HP15_1802 or HP15_1844 or HP15_1885 or HP15_1993 or HP15_2475 or HP15_293 or HP15_3043 or HP15_3703 or HP15_3950 | -
MNXR55764_i: ATP:dCDP phosphotransferase | H(+) + ATP + dCDP <=> dCTP(3-) + ADP | intracellular | 2.7.4.6 | HP15_1489 | -
MNXR1475_i: dCTP aminohydrolase | H(+) + H2O + dCTP(3-) <=> NH4(+) + dUTP(3-) | intracellular | 3.5.4.13, 3.5.4.14 | HP15_1294 | -
MNXR1816_i: dUTP nucleotidohydrolase | H2O + dUTP(3-) <=> H(+) + diphosphate(3-) + dUMP | intracellular | 3.6.1.19, 3.6.1.23 | HP15_3319 or HP15_281 | -
MNXR56041_i: ATP:dUMP phosphotransferase | dUDP + ADP <=> dUMP + ATP | intracellular | 2.7.4.14, 2.7.4.22, 2.7.4.25, 2.7.4.4, 2.7.4.9, 2.7.4.- | HP15_2207 | -
MNXR5095_i: 5,10-Methylenetetrahydrofolate:dUMP C-methyltransferase | (6R)-5,10-methylenetetrahydrofolate + dUMP <=> dTMP + dihydrofolate(2-) | intracellular | 2.1.1.45 | HP15_586 | -
MNXR55303_i: ATP:dTMP phosphotransferase | dTDP + ADP <=> dTMP + ATP | intracellular | 2.7.4.12, 2.7.4.9 | HP15_2207 | -
MNXR3878_i: Thymidylate 5'-phosphohydrolase | H2O + dTMP <=> thymidine + phosphate | intracellular | 3.1.3.35, 3.1.3.5 | HP15_1279 or HP15_3866 | -
MNXR14585_i: deoxythymidine triphosphate:DNA deoxynucleotidyltransferase (DNA-directed) | diphosphate(3-) + DNA <=> dTTP(3-) + DNA | intracellular | 2.7.7.7 | HP15_1253 or HP15_1269 or HP15_1314 or HP15_1802 or HP15_1844 or HP15_1885 or HP15_1993 or HP15_2475 or HP15_293 or HP15_3043 or HP15_3703 or HP15_3950 | -
MNXR55761_i: ATP:dTDP phosphotransferase | H(+) + dTDP + ATP <=> dTTP(3-) + ADP | intracellular | 2.7.4.6 | HP15_1489 | -
MNXR3899_i: CTP diphosphohydrolase (diphosphate-forming) | H2O + CTP(3-) <=> H(+) + diphosphate(3-) + CMP | intracellular | 3.6.1.-, 3.6.1.19, 3.6.1.8 | HP15_792 | -
MNXR55763_i: ATP:dUDP phosphotransferase | H(+) + ATP + dUDP <=> dUTP(3-) + ADP | intracellular | 2.7.4.6 | HP15_1489 | -
MNXR1476_i: CTP aminohydrolase | H(+) + H2O + CTP(3-) <=> UTP (3-) + NH4(+) | intracellular | 3.5.4.13 | HP15_1294 | -
MNXR1317_i: UTP:ammonia ligase (ADP-forming) | 2 H(+) + CTP(3-) + ADP + phosphate <=> UTP (3-) + NH4(+) + ATP | intracellular | 6.3.4.2 | HP15_1272 | -
MNXR55759_i: ATP:UDP phosphotransferase | H(+) + UDP + ATP <=> UTP (3-) + ADP | intracellular | 2.7.4.6 | HP15_1489 | -
MNXR32700_i: UTP:L-glutamine amido-ligase (ADP-forming) | 2 H(+) + CTP(3-) + ADP + L-glutamate + phosphate <=> UTP (3-) + H2O + ATP + L-glutamine zwitterion | intracellular | 6.3.4.2 | HP15_1272 | -
MNXR33037_i: hydrogen-carbonate:L-glutamine amido-ligase (ADP-forming, carbamate-phosphorylating) | H2O + 2 ATP + L-glutamine zwitterion + bicarbonate <=> 2 H(+) + carbamoyl phosphate(2-) + 2 ADP + L-glutamate + phosphate | intracellular | 6.3.5.5 | HP15_3077 or HP15_3078 | -
MNXR856_i: carbamoyl-phosphate:L-aspartate carbamoyltransferase | H(+) + N-carbamoyl-L-aspartate(2-) + phosphate <=> carbamoyl phosphate(2-) + L-aspartate(1-) | intracellular | 2.1.3.2 | HP15_3507 | -
MNXR9364_i: (S)-dihydroorotate:fumarate oxidoreductase | orotate + succinate(2-) <=> (S)-dihydroorotate + fumarate(2-) | intracellular | 1.3.98.1 | HP15_1377 or HP15_3391 | -
MNXR1576_i: (S)-dihydroorotate amidohydrolase | H2O + (S)-dihydroorotate <=> H(+) + N-carbamoyl-L-aspartate(2-) | intracellular | 3.5.2.3 | HP15_1216 or HP15_3506 | -
MNXR59294_i: (S)-dihydroorotate:quinone oxidoreductase | orotate + a quinol <=> a quinone + (S)-dihydroorotate | intracellular | 1.3.5.2 | HP15_1377 or HP15_3391 | -
MNXR5700_i: (S)-dihydroorotate:NAD+ oxidoreductase | H(+) + NADH(2-) + orotate <=> (S)-dihydroorotate + NAD(+) | intracellular | 1.3.1.14, 1.3.3.2, 1.3.99.11 | HP15_1377 or HP15_3391 | -
MNXR55760_i: ATP:CDP phosphotransferase | H(+) + CDP + ATP <=> CTP(3-) + ADP | intracellular | 2.7.4.3, 2.7.4.6 | HP15_1489 | -
MNXR55182_i: ATP:CMP phosphotransferase | CDP + ADP <=> ATP + CMP | intracellular | 2.7.4.14, 2.7.4.25, 2.7.4.3 | HP15_1365 | -
MNXR3877_i: Cytidine-5'-monophosphate phosphohydrolase | H2O + CMP <=> cytidine + phosphate | intracellular | 3.1.3.1, 3.1.3.2, 3.1.3.5 | HP15_1279 or HP15_3866 | -
MNXR55892_i: 2'-Deoxyuridine 5'-diphosphate:oxidized-thioredoxin 2'-oxidoreductase | thioredoxin + UDP <=> thioredoxin disulfide + H2O + dUDP | intracellular | 1.17.4.1 | HP15_1447 or HP15_3648 or HP15_3649 | -
MNXR5117_i: NADPH:oxidized-thioredoxin oxidoreductase | H(+) + thioredoxin disulfide + NADPH <=> thioredoxin + NADP(+) | intracellular | 1.6.4.5, 1.8.1.9 | HP15_2076 | -
MNXR55890_i: 2'-Deoxycytidine diphosphate:oxidized-thioredoxin 2'-oxidoreductase | thioredoxin + CDP <=> thioredoxin disulfide + H2O + dCDP | intracellular | 1.17.4.1 | HP15_1447 or HP15_3648 or HP15_3649 | -
MNXR55188_i: ATP:dCMP phosphotransferase | dCDP + ADP <=> dCMP(2-) + ATP | intracellular | 2.7.4.14, 2.7.4.25, 2.7.4.- | HP15_1365 | -
MNXR3876_i: 2'-Deoxycytidine 5'-monophosphate phosphohydrolase | H2O + dCMP(2-) <=> 2'-deoxycytidine + phosphate | intracellular | 3.1.3.-, 3.1.3.5 | HP15_1279 or HP15_3866 | -
MNXR55753_i: dCDP nucleotidohydrolase | H2O + dCDP <=> H(+) + dCMP(2-) + phosphate | intracellular | 3.6.1.12, 3.6.1.15, 3.6.1.19, 3.6.1.6, 3.6.1.9 | HP15_1365 | -

Genes: HP15_1447, HP15_3648, HP15_3649, HP15_1168, HP15_1365, HP15_3077, HP15_3078, HP15_3507, HP15_1216, HP15_3506, HP15_1377, HP15_3391, HP15_298, HP15_3063, HP15_304, HP15_373, HP15_374, HP15_404, HP15_1489, HP15_1294, HP15_1272, HP15_2306, HP15_3508, HP15_1279, HP15_3866, HP15_2076, HP15_1253, HP15_1269, HP15_1314, HP15_1802, HP15_1844, HP15_1885, HP15_1993, HP15_2475, HP15_293, HP15_3043, HP15_3703, HP15_3950, HP15_3319, HP15_281, HP15_2207, HP15_586, HP15_1370, HP15_792